Cardiolipin Biosynthesis CL(20:2(11Z,14Z)/18:4(6Z,9Z,12Z,15Z)/20:2(11Z,14Z)/16:1(9Z)) (SMP0706743)

Organism: Rattus norvegicus
Category: Metabolite Pathway / Metabolic
Propagated by homology from SMP0

Summary
Cardiolipin (CL) is an important component of the inner mitochondrial membrane where it constitutes about 20% of the total lipid composition. It is essential for the optimal function of numerous enzymes that are involved in mitochondrial energy metabolism (Wikipedia). Cardiolipin biosynthesis occurs mainly in the mitochondria, but there also exists an alternative synthesis route for CDP-diacylglycerol that takes place in the endoplasmic reticulum. This second route may supplement this pathway. All membrane-localized enzymes are coloured dark green in the image. First, dihydroxyacetone phosphate (or glycerone phosphate) from glycolysis is used by the cytosolic enzyme glycerol-3-phosphate dehydrogenase [NAD(+)] to synthesize sn-glycerol 3-phosphate. Second, the mitochondrial outer membrane enzyme glycerol-3-phosphate acyltransferase esterifies an acyl-group to the sn-1 position of sn-glycerol 3-phosphate to form 1-acyl-sn-glycerol 3-phosphate (lysophosphatidic acid or LPA). Third, the enzyme 1-acyl-sn-glycerol-3-phosphate acyltransferase converts LPA into phosphatidic acid (PA or 1,2-diacyl-sn-glycerol 3-phosphate) by esterifying an acyl-group to the sn-2 position of the glycerol backbone. PA is then transferred to the inner mitochondrial membrane to continue cardiolipin synthesis. Fourth, magnesium-dependent phosphatidate cytidylyltransferase catalyzes the conversion of PA into CDP-diacylglycerol. Fifth, CDP-diacylglycerol--glycerol-3-phosphate 3-phosphatidyltransferase synthesizes phosphatidylglycerophosphate (PGP). Sixth, phosphatidylglycerophosphatase and protein-tyrosine phosphatase dephosphorylates PGP to form phosphatidylglycerol (PG). Last, cardiolipin synthase catalyzes the synthesis of cardiolipin by transferring a phosphatidyl group from a second CDP-diacylglycerol to PG. It requires a divalent metal cation cofactor.

References
PMID 15057822, PMID 22673903, PMID 15489334, PMID 15632090